One subsystem of Escherichia coli str. K-12 substr. MG1655 (brsynth/rpExtractSink), a genome-scale metabolic model of Escherichia coli K-12: 3 reactions and 4 genes.
The model file names no subsystems; reactions are grouped by the subsystem or pathway that their identifiers have in BiGG, VMH, KEGG or MetaCyc, so a group may be only a fragment of its pathway.

1. RE7186160, EC 5.4.99.5
   chorismate → prephenate  (cytoplasm)
   Genes: PHEA_ECOLI or TYRA_ECOLI

2. R5EDF42A7, EC 1.3.1.12
   prephenate + NAD(+) → NADH + CO2 + 3-(4-hydroxyphenyl)pyruvate  (cytoplasm)
   Genes: TYRA_ECOLI

3. R7F0E3AF7, EC 2.6.1.1, 2.6.1.5, 2.6.1.57, 2.6.1.9
   3-(4-hydroxyphenyl)pyruvate + L-glutamate ⇌ 2-oxoglutarate + L-tyrosine  (cytoplasm)
   Genes: AAT_ECOLI or TYRB_ECOLI

Subsystem: seed:Phenylalanine and Tyrosine Branches from Chorismate/Chorismate to Phenylalanine